TCA cycle I (prokaryotic) in an organism or community that the file does not name
Subsystem of GCA_030284685.1 (dienerlab/2026_strain_course), a genome-scale metabolic model of an organism or community that the file does not name. It holds 16 reactions and 7 genes.

1. acetyl-CoA:oxaloacetate C-acetyltransferase (thioester-hydrolysing) (rxn00256_c0), EC 2.3.3.3, 2.3.3.16, 2.3.3.1
   H2O + Acetyl-CoA + Oxaloacetate -> H+ + CoA + Citrate  (cytosol)
   Genes: JASUZV010000005_1_63

2. citrate hydroxymutase (rxn00973_c0), EC 4.2.1.3
   Citrate <-> Isocitrate  (cytosol)
   Genes: JASUZV010000005_1_64

3. Isocitrate:NADP+ oxidoreductase (decarboxylating) (rxn00198_c0), EC 1.1.1.42
   NADP + Isocitrate -> CO2 + NADPH + 2-Oxoglutarate  (cytosol)
   Genes: JASUZV010000005_1_62

4. 2-Oxoglutarate dehydrogenase complex (rxn08094_c0), EC 1.8.1.4
   NAD + CoA + 2-Oxoglutarate -> CO2 + NADH + Succinyl-CoA  (cytosol)
   Genes: JASUZV010000003_1_85 or JASUZV010000003_1_86 or JASUZV010000008_1_26 or JASUZV010000016_1_27

5. Isocitrate:NADP+ oxidoreductase (decarboxylating) (rxn01387_c0), EC 1.1.1.42
   NADP + Isocitrate <-> H+ + NADPH + Oxalosuccinate  (cytosol)
   Genes: JASUZV010000005_1_62

6. oxalosuccinate carboxy-lyase (2-oxoglutarate-forming) (rxn00199_c0), EC 1.1.1.42
   H+ + Oxalosuccinate -> CO2 + 2-Oxoglutarate  (cytosol)
   Genes: JASUZV010000005_1_62

7. Isocitrate:NADP+ oxidoreductase (rxn15278_c0), EC 1.1.1.42
   NADP + D-threo-Isocitric acid <-> H+ + NADPH + Oxalosuccinate  (cytosol)
   Genes: JASUZV010000005_1_62

8. Isocitrate:NADP+ oxidoreductase (rxn15279_c0), EC 1.1.1.42
   NADP + D-erythro-Isocitric acid <-> H+ + NADPH + Oxalosuccinate  (cytosol)
   Genes: JASUZV010000005_1_62

9. isocitrate hydro-lyase (cis-aconitate-forming) (rxn01388_c0), EC 4.2.1.3
   Isocitrate <-> H2O + cis-Aconitate  (cytosol)
   Genes: JASUZV010000005_1_64

10. citrate hydro-lyase (cis-aconitate-forming) (rxn00974_c0), EC 4.2.1.3
   Citrate <-> H2O + cis-Aconitate  (cytosol)
   Genes: JASUZV010000005_1_64

11. isocitrate hydro-lyase (cis-aconitate-forming) (rxn15280_c0), EC 4.2.1.3
   D-threo-Isocitric acid <-> H2O + cis-Aconitate  (cytosol)
   Genes: JASUZV010000005_1_64

12. isocitrate hydro-lyase (cis-aconitate-forming) (rxn15281_c0), EC 4.2.1.3
   D-erythro-Isocitric acid <-> H2O + cis-Aconitate  (cytosol)
   Genes: JASUZV010000005_1_64

13. citrate hydroxymutase (rxn15171_c0), EC 4.2.1.3
   Citrate <-> D-threo-Isocitric acid  (cytosol)
   Genes: JASUZV010000005_1_64

14. Isocitrate:NADP+ oxidoreductase (decarboxylating) (rxn15022_c0), EC 1.1.1.42
   NADP + D-threo-Isocitric acid -> CO2 + NADPH + 2-Oxoglutarate  (cytosol)
   Genes: JASUZV010000005_1_62

15. citrate hydroxymutase (rxn15172_c0), EC 4.2.1.3
   Citrate <-> D-erythro-Isocitric acid  (cytosol)
   Genes: JASUZV010000005_1_64

16. Isocitrate:NADP+ oxidoreductase (decarboxylating) (rxn15023_c0), EC 1.1.1.42
   NADP + D-erythro-Isocitric acid -> CO2 + NADPH + 2-Oxoglutarate  (cytosol)
   Genes: JASUZV010000005_1_62

Genes: JASUZV010000005_1_62, JASUZV010000005_1_63, JASUZV010000005_1_64, JASUZV010000003_1_85, JASUZV010000003_1_86, JASUZV010000008_1_26, JASUZV010000016_1_27